1496.5987.PATRIC.KEGGprot.bhi (csbl/cdifficile_diet_interactions): Starch and sucrose metabolism
Organism: an organism or community that the file does not name
16 reactions and 33 genes.
The model file names no subsystems; reactions are grouped by the subsystem or pathway that their identifiers have in BiGG, VMH, KEGG or MetaCyc, so a group may be only a fragment of its pathway.
The model names genes by KEGG entries, such as cdf:CD630_04690. These are probably homologs, not this organism's own genes.

1. R06212, EC 2.7.1.69
   Sucrose + Protein N-pros-phosphohistidine <-> 6-Phosphosucrose + Protein histidine  (cytosol)
   Genes: ljh:LJP_1694c or cdf:CD630_04690 or wjo:FOL01_1160 or rum:CK1_30570 or arf:AR1Y2_1023

2. Beta-Fructofuranosidase, EC 3.2.1.26
   H2O + 6-Phosphosucrose <-> D-glucose-6-phosphate + D-Fructose  (cytosol)
   Genes: bcoh:BC6307_05690

3. Protein-N(pai)-phosphohistidine:sugar N(pai)-phosphotransferase, EC 2.7.1.69
   Maltose + Protein N-pros-phosphohistidine <-> maltose-6-phosphate + Protein histidine  (cytosol)
   Genes: cdf:CD630_25100 or cdf:CD630_30270 or cdf:CD630_30610 or cdf:CD630_25120 or pdc:CDIF630_03341 or cdf:CD630_31030 or cdf:CD630_30300

4. Maltose-6'-phosphate 6-phosphoglucohydrolase, EC 3.2.1.122
   maltose-6-phosphate + H2O <-> ALPHA-D-GLUCOSE + 6-O-phosphonato-alpha-D-glucopyranose  (cytosol)
   Genes: elp:P12B_c3817 or cdf:CD630_25090 or cdf:CD630_30600 or cdf:CD630_08640

5. maltose glucohydrolase, EC 3.2.1.20
   Maltose + H2O <-> 2 ALPHA-D-GLUCOSE  (cytosol)
   Genes: bif:N288_07385 or cdf:CD630_04680

6. R06088, EC 3.2.1.20, 3.2.1.26, 3.2.1.48
   H2O + Sucrose <-> FRUCTOSE + ALPHA-D-GLUCOSE  (cytosol)
   Genes: bif:N288_07385 or bcoh:BC6307_05690 or cdf:CD630_04680

7. Maltose:phosphate 1-beta-D-glucosyltransferase, EC 2.4.1.8
   beta-D-Glucose 1-phosphate + ALPHA-D-GLUCOSE -> Phosphate + Maltose  (cytosol)
   Genes: cdf:CD630_21880

8. Alpha,Alpha-Trehalose-6-Phosphate Phosphoglucohydrolase, EC 3.2.1.122
   Trehalose 6-phosphate + H2O <-> ALPHA-D-GLUCOSE + 6-O-phosphonato-alpha-D-glucopyranose  (cytosol)
   Genes: elp:P12B_c3817 or cdf:CD630_25090 or cdf:CD630_30600 or cdf:CD630_30910 or cdf:CD630_08640

9. Alpha,Alpha-Trehalose:Orthophosphate Beta-D-Glucosyltransferase, EC 2.4.1.64
   beta-D-Glucose 1-phosphate + ALPHA-D-GLUCOSE -> Phosphate + TRHL  (cytosol)
   Genes: cdf:CD630_31290

10. rxn11965, EC 2.7.1.69
   TRHL + Protein N-pros-phosphohistidine <-> Trehalose 6-phosphate + Protein histidine  (cytosol)
   Genes: cdf:CD630_30270 or cdf:CD630_25120 or pdc:CDIF630_03341 or cdf:CD630_31030 or cpas:Clopa_0496

11. Hexokinase, EC 2.7.1.1, 2.7.1.4
   ATP + FRUCTOSE <-> ADP + H+ + 6-O-phosphonato-beta-D-fructofuranose  (cytosol)
   Genes: cdf:CD630_18060

12. beta-D-Glucose 1-phosphate 1,6-phosphomutase, EC 5.4.2.6
   beta-D-Glucose 1-phosphate <-> beta-D-Glucose 6-phosphate  (cytosol)
   Genes: cdc:CD196_2925 or cdf:CD630_21890 or cbe:Cbei_1772

13. 1,4-alpha-D-Glucan:orthophosphate alpha-D-glucosyltransferase, EC 2.4.1.1
   Amylose + Glucose-1-phosphate <-> Starch + Phosphate  (cytosol)
   Genes: pdc:CDIF630_01005 or theu:HPC62_18380

14. Adenosine Diphosphate Glucose Pyrophosphorylase, EC 2.7.7.27
   ATP + Glucose-1-phosphate -> ADPglucose + PPi  (cytosol)
   Genes: cdf:CD630_08820 or cdf:CD630_08830

15. D-Glucoside glucohydrolase, EC 3.2.1.21
   D-Glucoside + H2O <-> ROH + D-Glucose  (cytosol)
   Genes: noa:BKM31_32915 or now:GBF35_11770

16. Cellobiose Glucohydrolase, EC 3.2.1.21
   CELB + H2O <-> 2 beta-D-Glucose  (cytosol)
   Genes: noa:BKM31_32915 or now:GBF35_11770